D-Glutamine and D-glutamate metabolism in Alcaligenes faecalis
Subsystem of KBase model GCF_000967305.2, a genome-scale metabolic model of Alcaligenes faecalis. It holds 3 reactions and 3 genes.
The model file names no subsystems; reactions are grouped by the subsystem or pathway that their identifiers have in BiGG, VMH, KEGG or MetaCyc, so a group may be only a fragment of its pathway.

1. UDP-N-acetylmuramate:L-alanine ligase (ADP-forming), EC 6.3.2.8
   ATP + L-Alanine + UDP-MurNAc -> ADP + Phosphate + H+ + UDP-N-acetylmuramoyl-L-alanine  (cytosol)
   Genes: murC [UZ73_RS06695]

2. UDP-N-acetylmuramoyl-L-alanine:D-glutamate ligase(ADP-forming), EC 6.3.2.9
   ATP + D-Glutamate + UDP-N-acetylmuramoyl-L-alanine -> ADP + Phosphate + H+ + UDP-N-acetylmuramoyl-L-alanyl-D-glutamate  (cytosol)
   Genes: murD [UZ73_RS06710]

3. glutamate racemase, EC 5.1.1.3
   L-Glutamate <-> D-Glutamate  (cytosol)
   Genes: murI [UZ73_RS04540]